# Cardiolipin Biosynthesis CL(i-12:0/i-22:0/a-25:0/a-17:0) (SMP0054387, PW055295)

Organism: Homo sapiens
Category: Disease

## Summary
Cardiolipin (CL) is an important component of the inner mitochondrial membrane where it constitutes about 20% of the total lipid composition. It is essential for the optimal function of numerous enzymes that are involved in mitochondrial energy metabolism. (Wikipedia) Cardiolipin biosynthesis occurs mainly in the mitochondria, but there also exists an alternative synthesis route for CDP-diacylglycerol that takes place in the endoplasmic reticulum. This second route may supplement this pathway. All membrane-localized enzymes are coloured dark green in the image. First, dihydroxyacetone phosphate (or glycerone phosphate) from glycolysis is used by the cytosolic enzyme glycerol-3-phosphate dehydrogenase [NAD(+)] to synthesize sn-glycerol 3-phosphate. Second, the mitochondrial outer membrane enzyme glycerol-3-phosphate acyltransferase esterifies an acyl-group to the sn-1 position of sn-glycerol 3-phosphate to form 1-acyl-sn-glycerol 3-phosphate (lysophosphatidic acid or LPA). Third, the enzyme 1-acyl-sn-glycerol-3-phosphate acyltransferase converts LPA into phosphatidic acid (PA or 1,2-diacyl-sn-glycerol 3-phosphate) by esterifying an acyl-group to the sn-2 position of the glycerol backbone. PA is then transferred to the inner mitochondrial membrane to continue cardiolipin synthesis. Fourth, magnesium-dependent phosphatidate cytidylyltransferase catalyzes the conversion of PA into CDP-diacylglycerol. Fifth, CDP-diacylglycerol--glycerol-3-phosphate 3-phosphatidyltransferase synthesizes phosphatidylglycerophosphate (PGP). Sixth, phosphatidylglycerophosphatase and protein-tyrosine phosphatase dephosphorylates PGP to form phosphatidylglycerol (PG). Last, cardiolipin synthase catalyzes the synthesis of cardiolipin by transferring a phosphatidyl group from a second CDP-diacylglycerol to PG. It requires a divalent metal cation cofactor. Newly synthesized cardiolipins undergo remodeling, a process carried out by the enzyme tafazzin. A mutated tafazzin gene disrupts this post-synthetic remodeling and causes Barth syndrome (BTHS), an X-linked human disease (PMID: 16973164). BTHS patients seem to lack acyl specificity and consequently, many potential cardiolipin species can exist (PMID: 16226238).

## Reactions
1. NADH + Dihydroxyacetone phosphate + Hydrogen Ion => NAD + Glycerol 3-phosphate; catalyst: Glycerol-3-phosphate dehydrogenase [NAD(+)], cytoplasmic (GPD1)
2. Isododecanoyl-CoA + Glycerol 3-phosphate => Coenzyme A + LPA(i-12:0/0:0); catalyst: Glycerol-3-phosphate acyltransferase 1, mitochondrial (GPAM)
3. LPA(i-12:0/0:0) + Isodocosanoyl-CoA => Coenzyme A + PA(i-12:0/i-22:0); catalyst: 1-acyl-sn-glycerol-3-phosphate acyltransferase epsilon (AGPAT5)
4. PA(i-12:0/i-22:0) + Cytidine triphosphate => CDP-DG(i-12:0/i-22:0) + Pyrophosphate; catalyst: Phosphatidate cytidylyltransferase 2 (CDS2); EC 2.7.7.41
5. CDP-DG(i-12:0/i-22:0) + Glycerol 3-phosphate => Cytidine monophosphate + PGP(i-12:0/i-22:0); catalyst: CDP-diacylglycerol--glycerol-3-phosphate 3-phosphatidyltransferase, mitochondrial (PGS1); EC 2.7.8.5
6. Water + PGP(i-12:0/i-22:0) => PG(i-12:0/i-22:0) + Phosphate; catalyst: Phosphatidylglycerophosphatase and protein-tyrosine phosphatase 1 (PTPMT1)
7. PG(i-12:0/i-22:0) + CDP-DG(a-25:0/a-17:0) => Cytidine monophosphate + CL(i-12:0/i-22:0/a-25:0/a-17:0); catalyst: Cardiolipin synthase (CRLS1)

## Linked pathways
Glycolysis via Dihydroxyacetone phosphate

## Proteins
Phosphatidate cytidylyltransferase 2 (CDS2, O95674); Cardiolipin synthase (CRLS1, Q9UJA2); CDP-diacylglycerol--glycerol-3-phosphate 3-phosphatidyltransferase, mitochondrial (PGS1, Q32NB8); Glycerol-3-phosphate acyltransferase 1, mitochondrial (GPAM, Q9HCL2); Glycerol-3-phosphate dehydrogenase [NAD(+)], cytoplasmic (GPD1, P21695); Phosphatidylglycerophosphatase and protein-tyrosine phosphatase 1 (PTPMT1, Q8WUK0); 1-acyl-sn-glycerol-3-phosphate acyltransferase epsilon (AGPAT5, Q9NUQ2)

## Metabolites
CDP-DG(a-25:0/a-17:0); CDP-DG(i-12:0/i-22:0); CL(i-12:0/i-22:0/a-25:0/a-17:0); Coenzyme A; Cytidine monophosphate; Cytidine triphosphate; Dihydroxyacetone phosphate; Glycerol 3-phosphate; Hydrogen Ion; Isodocosanoyl-CoA; Isododecanoyl-CoA; LPA(i-12:0/0:0); NAD; NADH; PA(i-12:0/i-22:0); PG(i-12:0/i-22:0); PGP(i-12:0/i-22:0); Phosphate; Pyrophosphate; Water

## References
PMID 16678169, PMID 21173190, PMID 22409430, PMID 18238778, PMID 16460752, PMID 24549054, PMID 7772607, PMID 14702039, PMID 17974005